# Riboflavin metabolism - Streptococcus dysgalactiae subsp. equisimilis 167
KEGG pathway sdq00740
Organism: Streptococcus dysgalactiae subsp. equisimilis 167 (Prokaryotes > Bacteria > Bacilli > Streptococcus)
Derived from the reference map by orthology, which does not show that the pathway is active here.
Class: Metabolism > Metabolism of cofactors and vitamins

Reactions
5-Amino-6-(5'-phospho-D-ribitylamino)uracil => 5-Amino-6-(1-D-ribitylamino)uracil. 5-Amino-6-(5'-phospho-D-ribitylamino)uracil + H2O <=> 5-Amino-6-(1-D-ribitylamino)uracil + Orthophosphate (R07280, EC 3.1.3.104). Catalysed by 5-amino-6-(5-phospho-D-ribitylamino)uracil phosphatase: SDSE167_1858.
Riboflavin => FMN. ATP + Riboflavin <=> ADP + FMN (R00549, EC 2.7.1.26). Catalysed by riboflavin kinase / FMN adenylyltransferase: ribC (SDSE167_1173).
FMN => FAD. ATP + FMN <=> Diphosphate + FAD (R00161, EC 2.7.7.2). Catalysed by riboflavin kinase / FMN adenylyltransferase: ribC.
FMN => Riboflavin. FMN + H2O <=> Riboflavin + Orthophosphate (R00548, EC 3.1.3.2). Catalysed by acid phosphatase (class B): aphA (SDSE167_1381).
Dimethylallyl diphosphate => Dimethylallyl phosphate. Dimethylallyl diphosphate + H2O <=> Dimethylallyl phosphate + Orthophosphate (R12896, EC 3.6.1.-). Catalysed by ADP-ribose diphosphatase: SDSE167_0531.
